iaz_sbml3 (SystemsBioinformatics/cbmpy): Nitrogen metabolism
Organism: Saccharomyces cerevisiae S288C
3 reactions and 4 genes.
The model file names no subsystems; reactions are grouped by the subsystem or pathway that their identifiers have in BiGG, VMH, KEGG or MetaCyc, so a group may be only a fragment of its pathway.

1. urea carboxylase (UREASE), EC 6.3.4.6
   ATP + Bicarbonate + Urea ⇌ ADP + Allophanate + H + Phosphate  (cytosol)
   Genes: DUR12

2. allophanate hydrolase (ALPHNH), EC 3.5.1.54
   Allophanate + 3 H + H2O → 2 CO2 + 2 Ammonium  (cytosol)
   Genes: DUR12

3. nitrilase (NTRLASE), EC 3.5.5.1
   2 H2O + Indole 3 acetonitrile → Indole 3 acetate + Ammonium  (cytosol)
   Genes: NIT1 or NIT3 or NIT2